# 2-Oxocarboxylic acid metabolism - Acinetobacter chinensis
KEGG pathway achi01210
Organism: Acinetobacter chinensis (Prokaryotes > Bacteria > other Gammaproteobacteria > Acinetobacter)
The steps and any description are KEGG's general ones. This genome's genes are matched to them by orthology.
Class: Pathway map

2-Oxocarboxylic acids, also called 2-oxo acids and alpha-keto acids, are the most elementary set of metabolites that includes pyruvate (2-oxopropanoate), 2-oxobutanoate, oxaloacetate (2-oxosuccinate) and 2-oxoglutarate. This diagram illustrates the architecture of chain extension and modification reaction modules for 2-oxocarboxylic acids. The chain extension module RM001 is a tricarboxylic pathway where acetyl-CoA derived carbon is used to extend the chain length by one. The chain modification modules RM002 (including RM032) and RM033, together with a reductive amination step (RC00006 or RC00036), generate basic and branched-chain amino acids, respectively. The modification module RM030 is used in the biosynthesis of glucosinolates, a class of plant secondary metabolites, for conversion to oxime followed by addition of thio-glucose moiety. Furthermore, the chain extension from 2-oxoadipate to 2-oxosuberate is followed by coenzyme B biosynthesis in methonogenic archaea.

Valine/isoleucine biosynthesis, pyruvate => valine / 2-oxobutanoate => isoleucine (module M00019, complete in this genome):
1) Pyruvate => (S)-2-Acetolactate. (S)-2-Acetolactate + CO2 <=> 2 Pyruvate (R00226, EC 2.2.1.6). Catalysed by acetolactate synthase I/II/III large subunit: CDG60_15210; acetolactate synthase I/III small subunit: CDG60_15205.
2) (S)-2-Acetolactate <=> 3-Hydroxy-3-methyl-2-oxobutanoic acid (R05071, EC 1.1.1.86). Catalysed by ketol-acid reductoisomerase: CDG60_15200.
3) 3-Hydroxy-3-methyl-2-oxobutanoic acid => (R)-2,3-Dihydroxy-3-methylbutanoate. (R)-2,3-Dihydroxy-3-methylbutanoate + NADP+ <=> 3-Hydroxy-3-methyl-2-oxobutanoic acid + NADPH + H+ (R04440, EC 1.1.1.86). Catalysed by ketol-acid reductoisomerase: CDG60_15200.
* Alternative to steps 2-3: (S)-2-Acetolactate => (R)-2,3-Dihydroxy-3-methylbutanoate. (R)-2,3-Dihydroxy-3-methylbutanoate + NADP+ <=> (S)-2-Acetolactate + NADPH + H+ (R04439, EC 1.1.1.86). Catalysed by ketol-acid reductoisomerase: CDG60_15200.
4) (R)-2,3-Dihydroxy-3-methylbutanoate => 3-Methyl-2-oxobutanoic acid. (R)-2,3-Dihydroxy-3-methylbutanoate <=> 3-Methyl-2-oxobutanoic acid + H2O (R04441, EC 4.2.1.9). Catalysed by dihydroxy-acid dehydratase: CDG60_17830.
5) 3-Methyl-2-oxobutanoic acid <=> L-Valine. L-Valine + 2-Oxoglutarate <=> 3-Methyl-2-oxobutanoic acid + L-Glutamate (R01214, EC 2.6.1.42). Catalysed by branched-chain amino acid aminotransferase: CDG60_03760.
6) New starting compound: 2-Oxobutanoate => (S)-2-Aceto-2-hydroxybutanoate. Pyruvate + 2-Oxobutanoate <=> (S)-2-Aceto-2-hydroxybutanoate + CO2 (R08648, EC 2.2.1.6). Catalysed by acetolactate synthase I/II/III large subunit: CDG60_15210; acetolactate synthase I/III small subunit: CDG60_15205.
7) (S)-2-Aceto-2-hydroxybutanoate <=> (R)-3-Hydroxy-3-methyl-2-oxopentanoate (R05069, EC 1.1.1.86). Catalysed by ketol-acid reductoisomerase: CDG60_15200.
8) (R)-3-Hydroxy-3-methyl-2-oxopentanoate => (R)-2,3-Dihydroxy-3-methylpentanoate. (R)-2,3-Dihydroxy-3-methylpentanoate + NADP+ <=> (R)-3-Hydroxy-3-methyl-2-oxopentanoate + NADPH + H+ (R05068, EC 1.1.1.86). Catalysed by ketol-acid reductoisomerase: CDG60_15200.
9) (R)-2,3-Dihydroxy-3-methylpentanoate => (S)-3-Methyl-2-oxopentanoic acid. (R)-2,3-Dihydroxy-3-methylpentanoate <=> (S)-3-Methyl-2-oxopentanoic acid + H2O (R05070, EC 4.2.1.9). Catalysed by dihydroxy-acid dehydratase: CDG60_17830.
10) (S)-3-Methyl-2-oxopentanoic acid <=> L-Isoleucine. L-Isoleucine + 2-Oxoglutarate <=> (S)-3-Methyl-2-oxopentanoic acid + L-Glutamate (R02199, EC 2.6.1.42). Catalysed by branched-chain amino acid aminotransferase: CDG60_03760.

Citrate cycle, first carbon oxidation, oxaloacetate => 2-oxoglutarate (module M00010, complete in this genome):
1) Oxaloacetate + Acetyl-CoA => Citrate. Citrate + CoA <=> Acetyl-CoA + H2O + Oxaloacetate (R00351, EC 2.3.3.1, 2.3.3.5). Catalysed by citrate synthase: gltA (CDG60_05575); 2-methylcitrate synthase: CDG60_08490.
2) Citrate => Isocitrate. Citrate <=> cis-Aconitate + H2O (R01325, EC 4.2.1.3). Catalysed by aconitate hydratase 2 / 2-methylisocitrate dehydratase: CDG60_07570. Then: Isocitrate <=> cis-Aconitate + H2O (R01900, EC 4.2.1.3). Catalysed by aconitate hydratase 2 / 2-methylisocitrate dehydratase: CDG60_07570. Alternatively: Citrate <=> Isocitrate (R01324, EC 4.2.1.3). Catalysed by aconitate hydratase 2 / 2-methylisocitrate dehydratase: CDG60_07570.
3) Isocitrate => 2-Oxoglutarate. Isocitrate + NADP+ <=> Oxalosuccinate + NADPH + H+ (R01899, EC 1.1.1.42). Catalysed by isocitrate dehydrogenase: CDG60_11780, CDG60_11810. Then: Oxalosuccinate <=> 2-Oxoglutarate + CO2 (R00268, EC 1.1.1.42). Catalysed by isocitrate dehydrogenase: CDG60_11780, CDG60_11810. Alternatively: Isocitrate + NADP+ <=> 2-Oxoglutarate + CO2 + NADPH + H+ (R00267, EC 1.1.1.42). Catalysed by isocitrate dehydrogenase: CDG60_11780, CDG60_11810.

Ornithine biosynthesis, glutamate => ornithine (module M00028, complete in this genome):
1) L-Glutamate => N-Acetyl-L-glutamate. Acetyl-CoA + L-Glutamate <=> CoA + N-Acetyl-L-glutamate (R00259, EC 2.3.1.1). Catalysed by glutamate N-acetyltransferase / amino-acid N-acetyltransferase: argJ (CDG60_04070); amino-acid N-acetyltransferase: CDG60_00960.
2) N-Acetyl-L-glutamate => N-Acetyl-L-glutamate 5-phosphate. ATP + N-Acetyl-L-glutamate <=> ADP + N-Acetyl-L-glutamate 5-phosphate (R02649, EC 2.7.2.8). Catalysed by acetylglutamate kinase: argB (CDG60_04640).
3) N-Acetyl-L-glutamate 5-phosphate => N-Acetyl-L-glutamate 5-semialdehyde. N-Acetyl-L-glutamate 5-semialdehyde + Orthophosphate + NADP+ <=> N-Acetyl-L-glutamate 5-phosphate + NADPH + H+ (R03443, EC 1.2.1.38). Catalysed by N-acetyl-gamma-glutamyl-phosphate reductase: CDG60_08430.
4) N-Acetyl-L-glutamate 5-semialdehyde => N-Acetylornithine. N-Acetylornithine + 2-Oxoglutarate <=> N-Acetyl-L-glutamate 5-semialdehyde + L-Glutamate (R02283, EC 2.6.1.11). Catalysed by acetylornithine/N-succinyldiaminopimelate aminotransferase: CDG60_07215.
5) N-Acetylornithine => L-Ornithine. N-Acetylornithine + L-Glutamate <=> L-Ornithine + N-Acetyl-L-glutamate (R02282, EC 2.3.1.35). Catalysed by glutamate N-acetyltransferase / amino-acid N-acetyltransferase: argJ.

Leucine biosynthesis, 2-oxoisovalerate => 2-oxoisocaproate (module M00432, complete in this genome):
1) 3-Methyl-2-oxobutanoic acid + Acetyl-CoA => alpha-Isopropylmalate. alpha-Isopropylmalate + CoA <=> Acetyl-CoA + 3-Methyl-2-oxobutanoic acid + H2O (R01213, EC 2.3.3.13). Catalysed by 2-isopropylmalate synthase: leuA (CDG60_15620), leuA (CDG60_15810).
2) alpha-Isopropylmalate => (2R,3S)-3-Isopropylmalate. alpha-Isopropylmalate <=> 2-Isopropylmaleate + H2O (R03968, EC 4.2.1.33). Catalysed by 3-isopropylmalate/(R)-2-methylmalate dehydratase large subunit: leuC (CDG60_03145); 3-isopropylmalate/(R)-2-methylmalate dehydratase small subunit: leuD (CDG60_03150). Then: (2R,3S)-3-Isopropylmalate <=> 2-Isopropylmaleate + H2O (R04001, EC 4.2.1.33). Catalysed by 3-isopropylmalate/(R)-2-methylmalate dehydratase large subunit: leuC; 3-isopropylmalate/(R)-2-methylmalate dehydratase small subunit: leuD.
3) (2R,3S)-3-Isopropylmalate => 4-Methyl-2-oxopentanoate. (2R,3S)-3-Isopropylmalate + NAD+ <=> (2S)-2-Isopropyl-3-oxosuccinate + NADH + H+ (R04426, EC 1.1.1.85). Catalysed by 3-isopropylmalate dehydrogenase: leuB (CDG60_03160). Then: 4-Methyl-2-oxopentanoate + CO2 <=> (2S)-2-Isopropyl-3-oxosuccinate (R01652). Non-enzymatic.

Ectoine biosynthesis, aspartate => ectoine (module M00033, partly present):
1) L-Aspartate => 4-Phospho-L-aspartate. ATP + L-Aspartate <=> ADP + 4-Phospho-L-aspartate (R00480, EC 2.7.2.4). Catalysed by aspartate kinase: CDG60_11050.
2) 4-Phospho-L-aspartate => L-Aspartate 4-semialdehyde. L-Aspartate 4-semialdehyde + Orthophosphate + NADP+ <=> 4-Phospho-L-aspartate + NADPH + H+ (R02291, EC 1.2.1.11). Catalysed by aspartate-semialdehyde dehydrogenase: asd (CDG60_03200).
3) L-Aspartate 4-semialdehyde => L-2,4-Diaminobutanoate. L-Glutamate + L-Aspartate 4-semialdehyde <=> 2-Oxoglutarate + L-2,4-Diaminobutanoate (R06977, EC 2.6.1.76). Catalysed by diaminobutyrate-2-oxoglutarate transaminase: CDG60_07085.
4) L-2,4-Diaminobutanoate => N(gamma)-Acetyldiaminobutyrate. Reaction R06978. No gene is listed for this step.
5) N(gamma)-Acetyldiaminobutyrate => Ectoine. Reaction R06979. No gene is listed for this step.

Isoleucine biosynthesis, pyruvate => 2-oxobutanoate (module M00535, partly present):
1) Pyruvate => (R)-2-Methylmalate. Reaction R07399. No gene is listed for this step.
2) (R)-2-Methylmalate => 2-Methylmaleate. (R)-2-Methylmalate <=> 2-Methylmaleate + H2O (R03896, EC 4.2.1.35). Catalysed by 3-isopropylmalate/(R)-2-methylmalate dehydratase large subunit: leuC; 3-isopropylmalate/(R)-2-methylmalate dehydratase small subunit: leuD.
3) 2-Methylmaleate => D-erythro-3-Methylmalate. 2-Methylmaleate + H2O <=> D-erythro-3-Methylmalate (R03898, EC 4.2.1.35). Catalysed by 3-isopropylmalate/(R)-2-methylmalate dehydratase large subunit: leuC; 3-isopropylmalate/(R)-2-methylmalate dehydratase small subunit: leuD.
4) D-erythro-3-Methylmalate => 2-Oxobutanoate. 2-Oxobutanoate + CO2 + NADH + H+ <=> D-erythro-3-Methylmalate + NAD+ (R00994, EC 1.1.1.85). Catalysed by 3-isopropylmalate dehydrogenase: leuB.

Further reactions:
* 2-Oxoglutarate <=> L-Glutamate. L-Alanine + 2-Oxoglutarate <=> Pyruvate + L-Glutamate (R00258, EC 2.6.1.2). Catalysed by alanine-synthesizing transaminase: CDG60_10790.
* Links 2-Oxoglutarate + L-Phenylalanine and L-Glutamate + Phenylpyruvate. L-Phenylalanine + 2-Oxoglutarate <=> Phenylpyruvate + L-Glutamate (R00694, EC 2.6.1.1). Catalysed by aspartate aminotransferase: CDG60_07000.
* Links 2-Oxoglutarate + L-Tyrosine and L-Glutamate + 3-(4-Hydroxyphenyl)pyruvate. L-Tyrosine + 2-Oxoglutarate <=> 3-(4-Hydroxyphenyl)pyruvate + L-Glutamate (R00734, EC 2.6.1.1). Catalysed by aspartate aminotransferase: CDG60_07000.
* 2-Oxoglutarate => Succinyl-CoA. 2-Oxoglutarate + CoA + NAD+ <=> Succinyl-CoA + CO2 + NADH + H+ (R08549, EC 1.2.1.105). Catalysed by 2-oxoglutarate dehydrogenase E1 component: CDG60_05600; dihydrolipoyl dehydrogenase: lpdA (CDG60_05610), CDG60_15405; 2-oxoglutarate dehydrogenase E2 component (dihydrolipoamide succinyltransferase): CDG60_05605.
* 2-Oxoadipate => Glutaryl-CoA. 2-Oxoadipate + CoA + NAD+ <=> Glutaryl-CoA + CO2 + NADH + H+ (R01933, EC 1.2.1.-). Catalysed by dihydrolipoyl dehydrogenase: lpdA, CDG60_15405; 2-oxoglutarate dehydrogenase E2 component (dihydrolipoamide succinyltransferase): CDG60_05605.
* Pyruvate => Acetyl-CoA. Pyruvate + CoA + NAD+ <=> Acetyl-CoA + CO2 + NADH + H+ (R00209, EC 1.2.1.104). Catalysed by pyruvate dehydrogenase E1 component: aceE (CDG60_17350); dihydrolipoyl dehydrogenase: lpdA, CDG60_15405; pyruvate dehydrogenase E2 component (dihydrolipoyllysine-residue acetyltransferase): CDG60_17345.
* 3-Methyl-2-oxobutanoic acid => 2-Methylpropanoyl-CoA. 3-Methyl-2-oxobutanoic acid + CoA + NAD+ <=> 2-Methylpropanoyl-CoA + CO2 + NADH + H+ (R01210, EC 1.2.1.25). Catalysed by dihydrolipoyl dehydrogenase: lpdA, CDG60_15405.
* 2-Oxobutanoate <=> (S)-2-Aminobutanoate. (S)-2-Aminobutanoate + 2-Oxoglutarate <=> 2-Oxobutanoate + L-Glutamate (R10991, EC 2.6.1.42). Catalysed by branched-chain amino acid aminotransferase: CDG60_03760.
* (S)-3-Methyl-2-oxopentanoic acid => (S)-2-Methylbutanoyl-CoA. (S)-3-Methyl-2-oxopentanoic acid + CoA + NAD+ <=> (S)-2-Methylbutanoyl-CoA + CO2 + NADH + H+ (R03171, EC 1.2.1.25). Catalysed by dihydrolipoyl dehydrogenase: lpdA, CDG60_15405.
* Oxaloacetate <=> L-Aspartate. L-Aspartate + 2-Oxoglutarate <=> Oxaloacetate + L-Glutamate (R00355, EC 2.6.1.1). Catalysed by aspartate aminotransferase: CDG60_07000.
* alpha-Isopropylmalate => (2R,3S)-3-Isopropylmalate. (2R,3S)-3-Isopropylmalate <=> alpha-Isopropylmalate (R10170, EC 4.2.1.33). Catalysed by 3-isopropylmalate/(R)-2-methylmalate dehydratase large subunit: leuC; 3-isopropylmalate/(R)-2-methylmalate dehydratase small subunit: leuD.
* (2R,3S)-3-Isopropylmalate => 4-Methyl-2-oxopentanoate. (2R,3S)-3-Isopropylmalate + NAD+ <=> 4-Methyl-2-oxopentanoate + CO2 + NADH + H+ (R10052, EC 1.1.1.85). Catalysed by 3-isopropylmalate dehydrogenase: leuB.
* 4-Methyl-2-oxopentanoate <=> L-Leucine. L-Leucine + 2-Oxoglutarate <=> 4-Methyl-2-oxopentanoate + L-Glutamate (R01090, EC 2.6.1.42). Catalysed by branched-chain amino acid aminotransferase: CDG60_03760.
* 4-Methyl-2-oxopentanoate => 3-Methylbutanoyl-CoA. 4-Methyl-2-oxopentanoate + CoA + NAD+ <=> 3-Methylbutanoyl-CoA + CO2 + NADH + H+ (R01651, EC 1.2.1.25). Catalysed by dihydrolipoyl dehydrogenase: lpdA, CDG60_15405.
* 2-(2'-Methylthio)ethylmalic acid <=> 3-(2'-Methylthio)ethylmalic acid (R08620, EC 4.2.1.170). Catalysed by 3-isopropylmalate/(R)-2-methylmalate dehydratase large subunit: leuC.
* Links 2-Oxo-5-methylthiopentanoic acid and Homomethionine. 2-Oxo-5-methylthiopentanoic acid + L-Amino acid <=> Homomethionine + 2-Oxo acid (R08622, EC 2.6.1.-). Catalysed by branched-chain amino acid aminotransferase: CDG60_03760.
* 2-(3'-Methylthio)propylmalic acid <=> 3-(3'-Methylthio)propylmalic acid (R08624, EC 4.2.1.170). Catalysed by 3-isopropylmalate/(R)-2-methylmalate dehydratase large subunit: leuC.
* Links 2-Oxo-6-methylthiohexanoic acid and Dihomomethionine. 2-Oxo-6-methylthiohexanoic acid + L-Amino acid <=> Dihomomethionine + 2-Oxo acid (R08626, EC 2.6.1.-). Catalysed by branched-chain amino acid aminotransferase: CDG60_03760.
* 2-(4'-Methylthio)butylmalic acid <=> 3-(4'-Methylthio)butylmalic acid (R08628, EC 4.2.1.170). Catalysed by 3-isopropylmalate/(R)-2-methylmalate dehydratase large subunit: leuC.
* 2-(5'-Methylthio)pentylmalic acid <=> 3-(5'-Methylthio)pentylmalic acid (R08634, EC 4.2.1.170). Catalysed by 3-isopropylmalate/(R)-2-methylmalate dehydratase large subunit: leuC.
* 2-(6'-Methylthio)hexylmalic acid <=> 3-(6'-Methylthio)hexylmalic acid (R08641, EC 4.2.1.170). Catalysed by 3-isopropylmalate/(R)-2-methylmalate dehydratase large subunit: leuC.
* 2-(7'-Methylthio)heptylmalic acid <=> 3-(7'-Methylthio)heptylmalic acid (R08645, EC 4.2.1.170). Catalysed by 3-isopropylmalate/(R)-2-methylmalate dehydratase large subunit: leuC.

Modules complete in this genome:
* Valine/isoleucine biosynthesis, pyruvate => valine / 2-oxobutanoate => isoleucine (M00019)
* Ornithine biosynthesis, glutamate => ornithine (M00028)
* Citrate cycle, first carbon oxidation, oxaloacetate => 2-oxoglutarate (M00010)
* Citrate cycle, second carbon oxidation, 2-oxoglutarate => oxaloacetate (M00011)
* Leucine biosynthesis, 2-oxoisovalerate => 2-oxoisocaproate (M00432)
* Pyruvate oxidation, pyruvate => acetyl-CoA (M00307)
